AGORA2 Bacillus cereus B5 2: Fluorobenzoate degradation
Organism: Bacillus cereus B5 2
3 reactions and 1 gene.

reaction | equation | compartment | EC | gene rule | PMID
3-fluorocyclohexadiene-cis,cis-1,2-diol-1-carboxylate:NAD+oxidoreductase (decarboxylating) | 3-Fluorocyclohexadiene-cis,cis-1,2-diol-1-carboxylate + NAD+ -> 3-Fluorocatechol + CO2 + NADH | cytosol | - | WP_016087965.1 | -
4-fluorocyclohexadiene-cis,cis-1,2-diol-1-carboxylate:NAD+oxidoreductase (decarboxylating) | 4-Fluorocyclohexadiene-cis,cis-1,2-diol-1-carboxylate + NAD+ <-> 4-Fluorocatechol + CO2 + NADH | cytosol | - | WP_016087965.1 | -
5-Fluorocyclohexadiene-cis,cis-1,2-diol-1-carboxylate:NAD+oxidoreductase (decarboxylating) | 5-Fluorocyclohexadiene-cis,cis-1,2-diol-1-carboxylate + NAD+ <-> 4-Fluorocatechol + CO2 + NADH | cytosol | - | WP_016087965.1 | -